One subsystem of 1316411.3 (emmamglass/PATHGENN), a genome-scale metabolic model of Streptococcus sp. HSISS2: 18 reactions and 26 genes.
The model file names no subsystems; reactions are grouped by the subsystem or pathway that their identifiers have in BiGG, VMH, KEGG or MetaCyc, so a group may be only a fragment of its pathway.
Identifiers like crs:FQB35_12790 are KEGG genes, often of other species, which seem to stand in for this genome's matching genes.

reaction | equation | compartment | EC | gene rule | PMID
Creatinine amidohydrolase | Creatinine + H2O <=> Creatine | cytosol | 3.5.2.10 | crs:FQB35_12790 | -
Acetyl-Coa:Putrescine N-Acetyltransferase | Putrescine + Acetyl-CoA => N-Acetylputrescine + CoA + H+ | cytosol | 2.3.1.57 | hme:HFX_1972 or hdl:HALDL1_16270 or bss:BSUW23_12875 | -
4-Guanidinobutanamide amidohydrolase | 4-Guanidinobutanamide + H2O => 4-Guanidinobutanoate + NH3 | cytosol | 3.5.1.4 | vei:Veis_0353 or lagg:B0E33_10030 or seqi:A6J79_08240 or fbt:D770_25305 | -
HPROa | trans-4-Hydroxy-L-proline + NAD <=> 3-Hydroxy-L-1-pyrroline-5-carboxylate + NADH + 2 H+ | cytosol | 1.5.1.2 | fpla:A4U99_07255 or ssr:SALIVB_1989 | -
L-hydroxyproline dehydrogenase (NADP) | NADP + trans-4-Hydroxy-L-proline <=> NADPH + 2 H+ + 3-Hydroxy-L-1-pyrroline-5-carboxylate | cytosol | 1.5.1.2 | fpla:A4U99_07255 or ssr:SALIVB_1989 | -
2-N-acetyl-L-ornithine:2-oxoglutarate 5-aminotransferase | 2-Oxoglutarate + N-Acetylornithine <=> L-Glutamate + 2-Acetamido-5-oxopentanoate | cytosol | 2.6.1.11 | stf:Ssal_01696 | -
2-N-acetyl-L-ornithine:L-glutamate N-acetyltransferase | N-Acetylornithine + L-Glutamate <=> Ornithine + N-Acetyl-L-glutamate | cytosol | 2.3.1.35 | ssr:SALIVB_0487 or stc:str0465 | -
Carbamoyl-phosphate:L-ornithine carbamoyltransferase | Carbamoylphosphate + Ornithine => Citrulline + Phosphate + H+ | cytosol | 2.1.3.3 | csci:HDCHBGLK_00892 or stj:SALIVA_0616 or stq:Spith_0607 | -
L-Ornithine Ammonia-Lyase (Cyclizing; L-Proline-Forming) | Ornithine => L-Proline + NH3 | cytosol | 4.3.1.12 | car:cauri_1343 | -
1-pyrroline-5-carboxylate reductase | L-Proline + NADP <=> 1-Pyrroline-5-carboxylate + NADPH + 2 H+ | cytosol | 1.5.1.2 | fpla:A4U99_07255 or ssr:SALIVB_1989 | -
1-pyrroline-5-carboxylate reductase | NAD + L-Proline <=> NADH + 2 H+ + 1-Pyrroline-5-carboxylate | cytosol | 1.5.1.2 | fpla:A4U99_07255 or ssr:SALIVB_1989 | -
ACETYLGLUTKIN-RXN | N-Acetyl-L-glutamate + ATP <=> n-acetylglutamyl-phosphate + ADP | cytosol | 2.7.2.8 | ssah:HSISS4_00386 or stc:str0466 | -
N-Acetyl-G-Glutamyl-Phosphate Reductase, Irreversible, Mitochondrial | NADPH + H+ + n-acetylglutamyl-phosphate <=> 2-Acetamido-5-oxopentanoate + NADP + Phosphate | cytosol | 1.2.1.38 | stc:str0464 or ssr:SALIVB_0486 | -
Amino-Acid N-Acetyltransferase | Acetyl-CoA + L-Glutamate => CoA + H+ + N-Acetyl-L-glutamate | cytosol | 2.3.1.1 | ssr:SALIVB_0487 or stc:str0465 or vas:GT360_16340 | -
ATP-L-glutamate 5-phosphotransferase | ATP + L-Glutamate <=> ADP + L-Glutamyl 5-phosphate | cytosol | 2.7.2.11 | ssr:SALIVB_1819 | -
Glutamate-5-Semialdehyde Dehydrogenase, Glyoxysome | L-Glutamyl 5-phosphate + NADPH + H+ => L-Glutamate5-semialdehyde + NADP + Phosphate | cytosol | 1.2.1.41 | seqi:A6J79_01320 | -
L-erythro-4-Hydroxyglutamate:2-oxoglutarate aminotransferase | (2S,4R)-2-amino-4-hydroxypentanedioate + 2-Oxoglutarate <=> (2R)-2-hydroxy-4-oxopentanedioate + L-Glutamate | cytosol | 2.6.1.1, 2.6.1.23 | tba:TERMP_01282 | -
Urea-1-carboxylate amidohydrolase | Allophanate + H2O + 3 H+ => 2 CO2 + 2 NH3 | cytosol | 3.5.1.54 | ndp:E2C04_14660 | -

Genes: crs:FQB35_12790, hme:HFX_1972, hdl:HALDL1_16270, bss:BSUW23_12875, ssah:HSISS4_00386, stc:str0466, csci:HDCHBGLK_00892, stj:SALIVA_0616, stq:Spith_0607, ssr:SALIVB_0487, stc:str0465, vas:GT360_16340, stc:str0464, ssr:SALIVB_0486, seqi:A6J79_01320, ssr:SALIVB_1819, vei:Veis_0353, lagg:B0E33_10030, seqi:A6J79_08240, fbt:D770_25305, fpla:A4U99_07255, ssr:SALIVB_1989, stf:Ssal_01696, tba:TERMP_01282, car:cauri_1343, ndp:E2C04_14660

Subsystem: Arginine and proline metabolism